Purine catabolism in Providencia alcalifaciens DSM 30120
Subsystem of AGORA2 Providencia alcalifaciens DSM 30120, a genome-scale metabolic model of Providencia alcalifaciens DSM 30120, version 2.01. It holds 10 reactions and 11 genes.
Reactions are grouped by the subsystem they have in other AGORA2 strains.

reaction | equation | compartment | EC | gene rule | PMID
5aizc decarboxylase | 5-amino-1-(5-phospho-D-ribosyl)imidazole-4-carboxylate + H+ → 5-amino-1-(5-phospho-D-ribosyl)imidazole + CO2 | cytoplasm | 4.1.1.21 | 520999.6.peg.2107 and 520999.6.peg.2108 | -
Adenosine Deaminase | Adenosine + H2O + H+ → Inosine + Ammonium | cytoplasm | 3.5.4.4 | 520999.6.peg.2606 | -
Purine-Nucleoside Phosphorylase (Inosine) | Inosine + phosphate ⇌ Hypoxanthine + alpha-D-Ribose 1-phosphate | cytoplasm | 2.4.2.1, 2.4.2.15 | 520999.6.peg.115 or 520999.6.peg.3372 | -
Purine-Nucleoside Phosphorylase (Deoxyinosine) | Deoxyinosine + phosphate ⇌ 2-Deoxy-D-ribose 1-phosphate + Hypoxanthine | cytoplasm | 2.4.2.1, 2.4.2.4 | 520999.6.peg.115 or 520999.6.peg.3372 | -
Purine-Nucleoside Phosphorylase (Deoxyadenosine) | 2-deoxyadenosine + phosphate ⇌ 2-Deoxy-D-ribose 1-phosphate + Adenine | cytoplasm | 2.4.2.1 | 520999.6.peg.115 or 520999.6.peg.3372 | -
Purine-Nucleoside Phosphorylase (Deoxyguanosine) | Deoxyguanosine + phosphate ⇌ 2-Deoxy-D-ribose 1-phosphate + Guanine | cytoplasm | 2.4.2.1, 2.4.2.4 | 520999.6.peg.115 or 520999.6.peg.3372 | -
Purine-Nucleoside Phosphorylase (Guanosine) | Guanosine + phosphate ⇌ Guanine + alpha-D-Ribose 1-phosphate | cytoplasm | 2.4.2.1, 2.4.2.15 | 520999.6.peg.115 or 520999.6.peg.3372 | -
adenosine hydrolase | Adenosine + H2O → Adenine + D-ribose | cytoplasm | 3.2.2.8 | 520999.6.peg.1224 or 520999.6.peg.361 | -
5-Nucleotidase (IMP) | H2O + IMP → Inosine + phosphate | cytoplasm | 3.1.3.5, 3.1.3.99 | 520999.6.peg.2123 or 520999.6.peg.3593 | -
xanthine phosphoribosyltransferase | 5-Phospho-alpha-D-ribose 1-diphosphate + Xanthine → Diphosphate + Xanthosine 5-phosphate | cytoplasm | 2.4.2.22, 2.4.2.8 | 520999.6.peg.2176 or 520999.6.peg.401 | -